Nucleotide interconversion in Bacillus cereus VD014
Subsystem of AGORA2 Bacillus cereus VD014, a genome-scale metabolic model of Bacillus cereus VD014, version 2.01. It holds 80 reactions and 85 genes.

1. 2,3-Cyclic UMP 3-nucleotidohydrolase (23PDE2), EC 3.1.4.16
   2,3-cyclic UMP(1-) + H2O -> 3-UMP(2-) + H+  (cytosol)
   Genes: IIA_RS17315 or IIA_RS19530 or WP_000748641.1 or WP_000437450.1 or IIA_RS12910 or WP_001171080.1

2. 2,3-Cyclic CMP 3-nucleotidohydrolase (23PDE4), EC 3.1.4.16
   2,3-Cyclic CMP + H2O -> 3-cmp + H+  (cytosol)
   Genes: WP_000748641.1 or IIA_RS12910 or WP_001171080.1 or WP_000437450.1 or IIA_RS17315 or IIA_RS19530

3. 2,3-Cyclic AMP 3-nucleotidohydrolase (23PDE7), EC 3.1.4.16
   2,3-Cyclic AMP + H2O -> 3-AMP(2-) + H+  (cytosol)
   Genes: WP_001171080.1 or IIA_RS12910 or WP_000437450.1 or WP_000748641.1 or IIA_RS19530 or IIA_RS17315

4. 2,3-Cyclic GMP 3-nucleotidohydrolase (23PDE9), EC 3.1.4.16
   2,3-Cyclic GMP + H2O -> 3-GMP + H+  (cytosol)
   Genes: IIA_RS17315 or IIA_RS19530 or WP_000748641.1 or IIA_RS12910 or WP_001171080.1 or WP_000437450.1

5. Adenylate Kinase (ADK1), EC 2.7.4.3
   AMP + ATP <-> 2 ADP  (cytosol)
   Genes: 1053223.3.53_17.peg

6. Adentylate Kinase (GTP) (ADK3), EC 2.7.4.10, 2.7.4.4
   AMP + GTP <-> ADP + GDP  (cytosol)
   Genes: 1053223.3.53_17.peg

7. Adenylate Cyclase (ADNCYC), EC 4.6.1.1
   ATP -> 3,5-cyclic AMP(1-) + Diphosphate  (cytosol)
   Genes: IIA_RS05415 or IIA_RS05415

8. ADPribose Diphosphatase (ADPRDP), EC 3.6.1.13
   ADPribose + H2O -> AMP + 2 H+ + alpha-D-Ribose 5-phosphate  (cytosol)
   Genes: WP_000067044.1 or WP_000695955.1 or IIA_RS19390

9. 3, 5-Bisphosphate Nucleotidase (BPNT), EC 3.1.3.7, 3.1.3.97
   H2O + adenosine 3,5-bismonophosphate(4-) -> AMP + phosphate  (cytosol)

10. ATPcytidine 5-Phosphotransferase (CYTDK1), EC 2.7.1.213, 2.7.1.48
   ATP + Cytidine -> ADP + CMP + H+  (cytosol)
   Genes: IIA_RS20835 or (WP_000537078.1 or IIA_RS14420 or IIA_RS14150 or WP_001080552.1 or IIA_RS14965 or WP_000106105.1)

11. cytidine kinase (GTP) (CYTDK2), EC 2.7.1.213, 2.7.1.48
   Cytidine + GTP -> CMP + GDP + H+  (cytosol)
   Genes: IIA_RS20835 or (WP_000106105.1 or IIA_RS14965 or WP_001080552.1 or IIA_RS14420 or IIA_RS14150 or WP_000537078.1)

12. Cytidylate Kinase (CMP) (CYTK1), EC 2.7.4.14, 2.7.4.25
   ATP + CMP <-> ADP + CDP  (cytosol)
   Genes: IIA_RS06865 or WP_000361251.1

13. adenylate kinase (CTP) (ADK5)
   AMP + CTP <-> ADP + CDP  (cytosol)
   Genes: 1053223.3.53_17.peg

14. Nucleoside-Diphosphate Kinase (ATP:CDP) (NDPK3), EC 2.7.4.6
   ATP + CDP <-> ADP + CTP  (cytosol)
   Genes: IIA_RS06955 or WP_000415884.1

15. ribonucleoside-triphosphate reductase (CTP) (RNTR3), EC 1.17.4.2
   CTP + Reduced thioredoxin -> dCTP + H2O + Oxidized thioredoxin  (cytosol)
   Genes: IIA_RS16875 or WP_000940062.1

16. adenylate kinase (dCTP) (ADK8)
   AMP + dCTP <-> ADP + dCDP  (cytosol)
   Genes: 1053223.3.53_17.peg

17. Cytidylate Kinase (dCMP) (CYTK2), EC 2.7.4.13, 2.7.4.14, 2.7.4.25
   ATP + dCMP <-> ADP + dCDP  (cytosol)
   Genes: WP_000361251.1 or IIA_RS06865

18. Nucleoside-Diphosphate Kinase (ATP:dCDP) (NDPK7), EC 2.7.4.6
   ATP + dCDP <-> ADP + dCTP  (cytosol)
   Genes: IIA_RS06955 or WP_000415884.1

19. Ribonucleoside-Diphosphate Reductase (CDP) (RNDR3), EC 1.17.4.1
   CDP + Reduced thioredoxin -> dCDP + H2O + Oxidized thioredoxin  (cytosol)
   Genes: IIA_RS06125 and IIA_RS06135 and IIA_RS06130

20. Deoxyuridine Kinase (ATP:Deoxyuridine) (DURIK1), EC 2.7.1.145, 2.7.1.21
   ATP + Deoxyuridine -> ADP + dUMP + H+  (cytosol)
   Genes: (IIA_RS25525 or WP_000280859.1) or WP_000380505.1

21. Thymidylate Synthase (TMDS), EC 2.1.1.45
   dUMP + 5,10-Methylenetetrahydrofolate -> 7,8-Dihydrofolate + dTMP  (cytosol)
   Genes: 1053223.3.2016_20.peg

22. DTMP Kinase (DTMPK), EC 2.7.4.12, 2.7.4.13, 2.7.4.9
   ATP + dTMP -> ADP + dTDP  (cytosol)
   Genes: WP_000677219.1 or IIA_RS26480

23. adenylate kinase (dTTP) (ADK10)
   AMP + dTTP <-> ADP + dTDP  (cytosol)
   Genes: 1053223.3.53_17.peg

24. Nucleoside-Diphosphate Kinase (ATP:dTDP) (NDPK4), EC 2.7.4.6
   ATP + dTDP <-> ADP + dTTP  (cytosol)
   Genes: IIA_RS06955 or WP_000415884.1

25. ATP:dUMP Phosphotransferase (URIDK3), EC 3.2.1.18
   ATP + dUMP <-> ADP + dUDP  (cytosol)
   Genes: WP_001257741.1 or IIA_RS18240

26. adenylate kinase (dUTP) (ADK11)
   AMP + dUTP <-> ADP + dUDP  (cytosol)
   Genes: 1053223.3.53_17.peg

27. Nucleoside-Diphosphate Kinase (ATP:dUDP) (NDPK6), EC 2.7.4.6
   ATP + dUDP <-> ADP + dUTP  (cytosol)
   Genes: IIA_RS06955 or WP_000415884.1

28. Deoxyuridine Phosphorylase (DURIPP), EC 2.4.2.1, 2.4.2.2, 2.4.2.3, 2.4.2.4
   Deoxyuridine + phosphate <-> 2-Deoxy-D-ribose 1-phosphate + uracil  (cytosol)
   Genes: (IIA_RS06695 or IIA_RS23665 or IIA_RS19350) or (IIA_RS19345 or WP_002093946.1 or IIA_RS08500 or WP_001243086.1) or (WP_001078446.1 or WP_000110707.1)

29. Inosine hydrolase (INSH), EC 3.2.2.8
   H2O + Inosine -> Hypoxanthine + D-ribose  (cytosol)
   Genes: (WP_001223679.1 or IIA_RS16615 or IIA_RS24450 or IIA_RS12635 or IIA_RS13650 or IIA_RS10985 or WP_001125048.1 or IIA_RS29265 or IIA_RS26880) or WP_001114495.1

30. hypoxanthine dehydrogenase (HXAND), EC 1.17.1.4
   H2O + Hypoxanthine + NAD+ -> H+ + NADH + Xanthine  (cytosol)
   Genes: IIA_RS29750 or IIA_RS29755 or IIA_RS29760

31. Purine-Nucleoside Phosphorylase (Xanthosine) (PUNP7), EC 2.4.2.-, 2.4.2.1
   phosphate + xanthosine <-> alpha-D-Ribose 1-phosphate + Xanthine  (cytosol)
   Genes: (IIA_RS06695 or IIA_RS19350 or IIA_RS23665) or (WP_000110707.1 or WP_001078446.1)

32. Purine-Nucleoside Phosphorylase (Adenosine) (PUNP1), EC 2.4.2.1
   Adenosine + phosphate <-> Adenine + alpha-D-Ribose 1-phosphate  (cytosol)
   Genes: (IIA_RS23665 or IIA_RS19350 or IIA_RS06695) or (WP_000110707.1 or WP_001078446.1)

33. adenine deaminase (ADD), EC 3.5.4.2
   Adenine + H2O + H+ -> Hypoxanthine + Ammonium  (cytosol)
   Genes: WP_000504434.1 or IIA_RS14255

34. Hypoxanthine:Oxygen Oxidoreductase (r0395), EC 1.17.3.2
   H2O + Hypoxanthine + O2 -> Hydrogen peroxide + Xanthine  (cytosol)
   Genes: WP_000940062.1

35. Nucleoside-Diphosphate Kinase (ATP:GDP) (NDPK1), EC 2.7.4.6
   ATP + GDP <-> ADP + GTP  (cytosol)
   Genes: IIA_RS06955 or WP_000415884.1

36. Nucleoside-Diphosphate Kinase (ATP:DIDP) (NDPK10), EC 2.7.4.6
   ATP + dIDP <-> ADP + dITP(4-)  (cytosol)
   Genes: WP_000415884.1

37. Nucleoside-Diphosphate Kinase (ATP:UDP) (NDPK2), EC 2.7.4.6
   ATP + UDP <-> ADP + UTP  (cytosol)
   Genes: 1053223.3.1331_16.peg

38. CTP Synthase (NH3) (CTPS1), EC 6.3.4.2
   ATP + Ammonium + UTP -> ADP + CTP + 2 H+ + phosphate  (cytosol)
   Genes: (IIA_RS25570 or WP_000846985.1) or (WP_000412308.1 or IIA_RS22105)

39. UTPcytidine 5-phosphotransferase (CYTDK4), EC 2.7.1.48
   Cytidine + UTP -> CMP + H+ + UDP  (cytosol)
   Genes: IIA_RS20835 or (WP_000537078.1 or IIA_RS14965 or WP_001080552.1 or WP_000106105.1 or IIA_RS14420 or IIA_RS14150)

40. ribonucleoside-triphosphate reductase (UTP) (RNTR4), EC 1.17.4.2
   Reduced thioredoxin + UTP -> dUTP + H2O + Oxidized thioredoxin  (cytosol)
   Genes: IIA_RS16875 or WP_000940062.1

41. Uridine triphosphate:AMP phosphotransferase (UTPATPT), EC 2.7.4.10
   AMP + UTP <-> ADP + UDP  (cytosol)
   Genes: 1053223.3.53_17.peg

42. ATP:nucleoside-phosphate phosphotransferase (NPPH)
   ATP + Nucleoside phosphate <-> ADP + Nucleoside diphosphate  (cytosol)
   Genes: IIA_RS18240 or WP_001257741.1

43. NTP phosphohydrolase (NTPPH)
   H2O + Nucleoside triphosphate <-> H+ + Nucleoside diphosphate + phosphate  (cytosol)
   Genes: WP_000815925.1

44. 5-Nucleotidase (AMP) (NTD7), EC 3.1.3.5
   AMP + H2O -> Adenosine + phosphate  (cytosol)
   Genes: IIA_RS19420 or IIA_RS14745

45. Adenosine Kinase (ADNK1), EC 2.7.1.20, 2.7.1.74
   Adenosine + ATP -> ADP + AMP + H+  (cytosol)
   Genes: WP_000219322.1 or IIA_RS21875

46. guanosine-3,5-bis(diphosphate) 3-diphosphatase (PPGPPDP), EC 3.1.7.2
   H2O + Guanosine 3,5-bis(diphosphate) -> GDP + Diphosphate  (cytosol)
   Genes: IIA_RS28490

47. Ribonucleoside-Diphosphate Reductase (ADP) (RNDR1), EC 1.17.4.1
   ADP + Reduced thioredoxin -> dADP + H2O + Oxidized thioredoxin  (cytosol)
   Genes: IIA_RS06125 and IIA_RS06135 and IIA_RS06130

48. adenylate kinase (dATP) (ADK7)
   AMP + dATP <-> ADP + dADP  (cytosol)
   Genes: 1053223.3.53_17.peg

49. guanylate kinase (GMPdATP) (GK2), EC 2.7.4.8
   dATP + GMP <-> dADP + GDP  (cytosol)
   Genes: WP_001257741.1 or IIA_RS18240

50. Nucleoside-Diphosphate Kinase (ATP:dADP) (NDPK8), EC 2.7.4.6
   ATP + dADP <-> ADP + dATP  (cytosol)
   Genes: IIA_RS06955 or WP_000415884.1

51. ATP:AMP Phosphotransferase Ec:2.7.4.11 (r0345)
   ATP + dAMP(2-) <-> ADP + dADP  (cytosol)
   Genes: IIA_RS00275 or WP_001048989.1

52. Ribonucleoside-Diphosphate Reductase (GDP) (RNDR2), EC 1.17.4.1
   GDP + Reduced thioredoxin -> dGDP + H2O + Oxidized thioredoxin  (cytosol)
   Genes: IIA_RS06130 and IIA_RS06135 and IIA_RS06125

53. adenylate kinase (dGTP) (ADK9)
   AMP + dGTP <-> ADP + dGDP  (cytosol)
   Genes: 1053223.3.53_17.peg

54. Deoxyguanylate Kinase (dGMP:ATP) (DGK1), EC 2.7.4.12, 2.7.4.13, 2.7.4.8
   ATP + dGMP <-> ADP + dGDP  (cytosol)
   Genes: (WP_001257741.1 or IIA_RS18240) or (WP_001257741.1 or IIA_RS18240)

55. Nucleoside-Diphosphate Kinase (ATP:dGDP) (NDPK5), EC 2.7.4.6
   ATP + dGDP <-> ADP + dGTP  (cytosol)
   Genes: IIA_RS06955 or WP_000415884.1

56. Nucleoside triphosphate tripolyhydrolase (NTPTP1), EC 3.1.5.1
   dGTP + H2O -> Deoxyguanosine + triphosphate(5-)  (cytosol)
   Genes: IIA_RS13450

57. ATP:Deoxyguanosine 5-Phosphotransferase (r0456), EC 2.7.1.113
   ATP + Deoxyguanosine -> ADP + dGMP + H+  (cytosol)
   Genes: ((IIA_RS26415 or WP_000148218.1 or IIA_RS26410) and (IIA_RS26410 or IIA_RS26415)) or (IIA_RS26415 or WP_000148218.1 or IIA_RS26410)

58. 5-Nucleotidase (dGMP) (NTD8), EC 3.1.3.5, 3.1.3.89
   dGMP + H2O -> Deoxyguanosine + phosphate  (cytosol)
   Genes: IIA_RS19420 or IIA_RS14745

59. adenylate kinase (Inorganic triphosphate) (ADK2), EC 2.7.4.3
   AMP + triphosphate(5-) <-> ADP + Diphosphate  (cytosol)
   Genes: WP_001048989.1 or IIA_RS00275

60. Ribonucleoside-Diphosphate Reductase (UDP) (RNDR4), EC 1.17.4.1
   Reduced thioredoxin + UDP -> dUDP + H2O + Oxidized thioredoxin  (cytosol)
   Genes: IIA_RS06125 and IIA_RS06135 and IIA_RS06130

61. ribonucleoside-triphosphate reductase (ATP) (RNTR1), EC 1.17.4.2
   ATP + Reduced thioredoxin -> dATP + H2O + Oxidized thioredoxin  (cytosol)
   Genes: IIA_RS16875 or WP_000940062.1

62. ribonucleoside-triphosphate reductase (GTP) (RNTR2), EC 1.17.4.2
   GTP + Reduced thioredoxin -> dGTP + H2O + Oxidized thioredoxin  (cytosol)
   Genes: IIA_RS16875 or WP_000940062.1

63. Sulfate Adenylyltransferase (SADT), EC 2.7.7.4
   ATP + H+ + sulfate -> 5-adenylyl sulfate(2-) + Diphosphate  (cytosol)
   Genes: 1053223.3.573_4.peg or 1053223.3.575_11.peg

64. Adenylyl-Sulfate Kinase (ADSK), EC 2.7.1.25
   5-adenylyl sulfate(2-) + ATP -> ADP + H+ + Phosphoadenosine phosphosulfate  (cytosol)
   Genes: 1053223.3.1240.peg

65. Thymidine Kinase (ATP:Thymidine) (TMDK1), EC 2.7.1.145, 2.7.1.21
   ATP + Thymidine -> ADP + dTMP + H+  (cytosol)
   Genes: (WP_000280859.1 or IIA_RS25525) or WP_000380505.1

66. UMP Kinase (UMPK), EC 2.7.4.14, 2.7.4.22, 2.7.4.4
   ATP + UMP <-> ADP + UDP  (cytosol)
   Genes: (IIA_RS00275 or WP_001048989.1) or (WP_001257741.1 or IIA_RS18240)

67. Adenylosuccinate Synthase (ADSS), EC 6.3.4.4
   L-aspartate + GTP + IMP -> N6-(1,2-Dicarboxyethyl)-AMP + GDP + 2 H+ + phosphate  (cytosol)
   Genes: 1053223.3.5231.peg

68. ITPcytidine 5-phosphotransferase (CYTDK3), EC 2.7.4.14
   Cytidine + ITP(3-) -> CMP + H+ + IDP(3-)  (cytosol)
   Genes: WP_000361251.1 or IIA_RS06865

69. Nucleoside-Diphosphate Kinase (ATP:IDP) (NDPK9), EC 2.7.4.6
   ATP + IDP(3-) <-> ADP + ITP(3-)  (cytosol)
   Genes: IIA_RS06955 or WP_000415884.1

70. Deoxyadenosine Kinase (DADNK), EC 2.7.1.145, 2.7.1.74, 2.7.1.76
   ATP + 2-deoxyadenosine -> ADP + dAMP(2-) + H+  (cytosol)
   Genes: (IIA_RS26415 or WP_000148218.1 or IIA_RS26410) and (IIA_RS26415 or IIA_RS26410)

71. 5-Nucleotidase (dAMP) (NTD6), EC 3.1.3.5, 3.1.3.89
   dAMP(2-) + H2O -> 2-deoxyadenosine + phosphate  (cytosol)
   Genes: IIA_RS19420 or IIA_RS14745

72. Guanylate Kinase (GMP:ATP) (GK1), EC 2.7.4.8
   ATP + GMP <-> ADP + GDP  (cytosol)
   Genes: (WP_001257741.1 or IIA_RS18240) or (IIA_RS18240 or WP_001257741.1)

73. GMP Reductase (GMPR), EC 1.7.1.7
   GMP + 2 H+ + NADPH -> IMP + NADP+ + Ammonium  (cytosol)
   Genes: 1053223.3.5218.peg

74. IMP Dehydrogenase (IMPD), EC 1.1.1.205
   H2O + IMP + NAD+ -> H+ + NADH + Xanthosine 5-phosphate  (cytosol)
   Genes: 1053223.3.164_19.peg

75. GMP Synthase (GMPS2), EC 6.3.5.2
   ATP + L-glutamine + H2O + Xanthosine 5-phosphate -> AMP + L-glutamate + GMP + 2 H+ + Diphosphate  (cytosol)
   Genes: 1053223.3.5261_17.peg

76. 5-Nucleotidase (GMP) (NTD9), EC 3.1.3.5
   GMP + H2O -> Guanosine + phosphate  (cytosol)
   Genes: IIA_RS14745 or IIA_RS19420

77. Guanosine ribohydrolase (GNNUC), EC 3.2.2.1
   Guanosine + H2O -> Guanine + D-ribose  (cytosol)
   Genes: WP_001125048.1 or IIA_RS10985 or IIA_RS26880 or IIA_RS29265 or IIA_RS24450 or IIA_RS12635 or IIA_RS13650 or IIA_RS16615 or WP_001223679.1

78. Guanosine Aminohydrolase (r1384), EC 3.5.4.15
   Guanosine + H2O + H+ <-> Ammonium + xanthosine  (cytosol)
   Genes: WP_000803965.1 or IIA_RS06430

79. Xanthosine hydrolase (XTSNH), EC 3.2.2.8
   H2O + xanthosine -> D-ribose + Xanthine  (cytosol)
   Genes: IIA_RS24450 or IIA_RS13650 or IIA_RS12635 or IIA_RS16615 or WP_001223679.1 or IIA_RS26880 or IIA_RS29265 or IIA_RS10985 or WP_001125048.1

80. 5-Nucleotidase (XMP) (NTD10), EC 3.1.3.5
   H2O + Xanthosine 5-phosphate -> phosphate + xanthosine  (cytosol)
   Genes: IIA_RS19420 or IIA_RS14745